One subsystem of KBase model GCF_000737865.1, a genome-scale metabolic model of Bifidobacterium coryneforme: 4 reactions and 1 gene.
The model file names no subsystems; reactions are grouped by the subsystem or pathway that their identifiers have in BiGG, VMH, KEGG or MetaCyc, so a group may be only a fragment of its pathway.

- NADH + H+ + 2-C-methyl-D-erythritol2-4-cyclodiphosphate → H2O + NAD + 1-Hydroxy-2-methyl-2-butenyl 4-diphosphate in the cytosol. 2C-methyl-D-erythritol 2,4 cyclodiphosphate dehydratase, encoded by ispG [bcor_RS02000].
- ATP + L-Tyrosine + L-Cysteine + 1-deoxy-D-xylulose5-phosphate → H2O + CO2 + PPi + AMP + L-Alanine + 2 H+ + 4-Methyl-5--2-phosphoethyl-thiazole + 4-Hydroxy-benzylalcohol in the cytosol. thiazole phosphate synthesis, no gene assigned.
- H2O + NAD + AIR → NADH + 2 Formate + 4 H+ + 4-Amino-5-phosphomethyl-2-methylpyrimidine in the cytosol. 4-amino-2-methyl-5-phosphomethylpyrimidine synthetase, no gene assigned.
- S-Adenosyl-L-methionine + 2-Demethylmenaquinone 8 → S-Adenosyl-homocysteine + H+ + Menaquinone 8 in the cytosol. S-adenosylmethione:2-demethylmenaquinone methyltransferase, no gene assigned.

Subsystem: Cofactor and Prosthetic Group Biosynthesis